Aflatoxin biosynthesis in Xanthomonas oryzae pv. oryzae (strain PXO99A)
Subsystem of Path2Models BMID000000140806, a genome-scale metabolic model of Xanthomonas oryzae pv. oryzae (strain PXO99A). It holds 1 reaction and 4 genes.
The model assigns no subsystems; reactions are grouped by the KEGG pathway of their KEGG reaction, so a group may be only a fragment of its pathway. Arrows are two-way because the pipeline did not curate directions.

1. Acetyl-CoA:carbon-dioxide ligase (ADP-forming), EC 6.4.1.2
   H(+) + malonyl-CoA(5-) + ADP + phosphate <=> acetyl-CoA(4-) + ATP + bicarbonate  (intracellular)
   Genes: PXO_01273 or PXO_01820 or PXO_03004 or PXO_03006